Organism: Saccharomyces cerevisiae S288C
Source: YMDB

## Proteins
Probable 1-acyl-sn-glycerol-3-phosphate acyltransferase (SLC1, YDL052C, P33333); Glycerol-3-phosphate O-acyltransferase 1 (GPT1, YBL011W, P32784); Glycerol-3-phosphate O-acyltransferase 2 (GPT2, YKR067W, P36148); Lysophospholipid acyltransferase (ALE1, YOR175C, Q08548); CDP-diacylglycerol--glycerol-3-phosphate 3-phosphatidyltransferase (PGS1, YCL004W, P25578); Phosphatidate cytidylyltransferase (CDS1, YBR029C, P38221); Cardiolipin synthase (CRD1, YDL142C, Q07560); Lipase 5 (TGL5, YOR081C, Q12043); Lipase 4 (TGL4, YKR089C, P36165); Phosphatidylglycerophosphatase GEP4, mitochondrial (GEP4, YHR100C, P38812); Taz1p (N1NWI7); Cld1p (N1P9W4); Mitochondrial distribution and morphology protein 35 (MDM35, YKL053C-A, O60200); Mitochondrial distribution and morphology protein 10 (MDM10, YAL010C, P18409); Maintenance of mitochondrial morphology protein 1 (MMM1, YLL006W, P41800); Mitochondrial distribution and morphology protein 34 (MDM34, YGL219C, P53083); Phosphatidate cytidylyltransferase, mitochondrial (TAM41, YGR046W, P53230); Protein UPS1, mitochondrial (UPS1, YLR193C, Q05776); Lysophosphatidic acid:oleoyl-CoA acyltransferase 1 (LOA1, YPR139C, Q06508); Mitochondrial distribution and morphology protein 12 (MDM12, YOL009C, Q92328)

## Metabolites
Coenzyme A; Glycerol 3-phosphate; Pyrophosphate; LPA(16:0/0:0); Cytidine triphosphate; Palmityl-CoA; Dihydroxyacetone phosphate; Cytidine monophosphate; NADPH; NADP; hexadec-2-enoyl-CoA; palmitoyl-CoA; hydron; water; phosphate; PA(16:0/16:1(9Z)); CL(12:0/14:1(11Z)/18:1(11Z)/28:1(11Z)); 1-MLCL(0:0/16:0/16:0/16:0); 2-MLCL(16:0/16:0/16:0/0:0); CDP-DG(12:0/14:1(11Z)); CDP-DG(18:1(11Z)/28:1(11Z)); PA(12:0/14:1(11Z)); PGP(16:0/16:0); PG(16:0/16:0); Glycerone phosphate

## Reactions of these enzymes among the pathway's metabolites
1. PA(12:0/14:1(11Z)) + Hydrogen Ion + Cytidine triphosphate => Pyrophosphate + CDP-DG(12:0/14:1(11Z)); enzyme: Phosphatidate cytidylyltransferase (CDS1), Phosphatidate cytidylyltransferase, mitochondrial (TAM41)
2. CDP-DG(12:0/14:1(11Z)) + Glycerol 3-phosphate => PGP(16:0/16:0) + Hydrogen Ion + Cytidine monophosphate; enzyme: CDP-diacylglycerol--glycerol-3-phosphate 3-phosphatidyltransferase (PGS1)
3. PGP(16:0/16:0) + water => phosphate + PG(16:0/16:0); enzyme: Phosphatidylglycerophosphatase GEP4, mitochondrial (GEP4)
4. PG(16:0/16:0) + CDP-DG(18:1(11Z)/28:1(11Z)) => Cytidine monophosphate + Hydrogen Ion + CL(12:0/14:1(11Z)/18:1(11Z)/28:1(11Z)); enzyme: Cardiolipin synthase (CRD1)
5. CL(12:0/14:1(11Z)/18:1(11Z)/28:1(11Z)) => 1-MLCL(0:0/16:0/16:0/16:0); enzyme: Cld1p (N1P9W4)
6. 2-MLCL(16:0/16:0/16:0/0:0) => CL(12:0/14:1(11Z)/18:1(11Z)/28:1(11Z)); enzyme: Taz1p (N1NWI7)

Pathway: Cardiolipin Biosynthesis CL(12:0/14:1(11Z)/18:1(11Z)/28:1(11Z)) (PW006507)